modelKMX_Humantransferin (edkerk/pcSecYeastSpecies): Reactions with no subsystem (part 101 of 106)
Organism: an organism or community that the file does not name
17128 reactions and 738 genes.

16917. r_KLMA_20411_peptide_translation
   949 ATP + 1898 H2O + 949 GTP + 36 Val-tRNA(Val) + 17 Ile-tRNA(Ile) + 44 Leu-tRNA(Leu) + 4 Trp-tRNA(Trp) + 9 Met-tRNA(Met) + 2 Cys-tRNA(Cys) + 9 His-tRNA(His) + 15 Tyr-tRNA(Tyr) + 37 Ala-tRNA(Ala) + 24 Asn-tRNA(Asn) + 24 Gln-tRNA(Gln) + 21 Gly-tRNA(Gly) + 37 Lys-tRNA(Lys) + 25 Phe-tRNA(Phe) + 18 Pro-tRNA(Pro) + 31 Ser-tRNA(Ser) + 13 Thr-tRNA(Thr) + 35 Asp-tRNA(Asp) + 23 s_0428 + 50 s_0748 => 1898 H+ + 949 ADP + 1898 phosphate + 949 GDP + 36 tRNA(Val), cytoplasmic + 17 tRNA(Ile), cytoplasmic + 44 tRNA(Leu), cytoplasmic + 4 tRNA(Trp), cytoplasmic + 9 tRNA(Met), cytoplasmic + 2 tRNA(Cys), cytoplasmic + 9 tRNA(His), cytoplasmic + 15 tRNA(Tyr), cytoplasmic + 37 tRNA(Ala), cytoplasmic + 24 tRNA(Asn), cytoplasmic + 24 tRNA(Gln), cytoplasmic + 21 tRNA(Gly), cytoplasmic + 37 tRNA(Lys), cytoplasmic + 25 tRNA(Phe), cytoplasmic + 18 tRNA(Pro), cytoplasmic + 31 tRNA(Ser), cytoplasmic + 13 tRNA(Thr), cytoplasmic + 35 tRNA(Asp), cytoplasmic + 23 s_1583 + 50 s_1591 + KLMA 20411 peptide  (cytoplasm)

16918. r_KLMA_20437_peptide_translation
   1581 ATP + 3162 H2O + 1581 GTP + 52 Val-tRNA(Val) + 54 Ile-tRNA(Ile) + 82 Leu-tRNA(Leu) + 4 Trp-tRNA(Trp) + 17 Met-tRNA(Met) + 9 Cys-tRNA(Cys) + 3 His-tRNA(His) + 7 Tyr-tRNA(Tyr) + 58 Ala-tRNA(Ala) + 32 Asn-tRNA(Asn) + 23 Gln-tRNA(Gln) + 41 Gly-tRNA(Gly) + 66 Lys-tRNA(Lys) + 28 Phe-tRNA(Phe) + 46 Pro-tRNA(Pro) + 56 Ser-tRNA(Ser) + 38 Thr-tRNA(Thr) + 64 Asp-tRNA(Asp) + 44 s_0428 + 66 s_0748 => 3162 H+ + 1581 ADP + 3162 phosphate + 1581 GDP + 52 tRNA(Val), cytoplasmic + 54 tRNA(Ile), cytoplasmic + 82 tRNA(Leu), cytoplasmic + 4 tRNA(Trp), cytoplasmic + 17 tRNA(Met), cytoplasmic + 9 tRNA(Cys), cytoplasmic + 3 tRNA(His), cytoplasmic + 7 tRNA(Tyr), cytoplasmic + 58 tRNA(Ala), cytoplasmic + 32 tRNA(Asn), cytoplasmic + 23 tRNA(Gln), cytoplasmic + 41 tRNA(Gly), cytoplasmic + 66 tRNA(Lys), cytoplasmic + 28 tRNA(Phe), cytoplasmic + 46 tRNA(Pro), cytoplasmic + 56 tRNA(Ser), cytoplasmic + 38 tRNA(Thr), cytoplasmic + 64 tRNA(Asp), cytoplasmic + 44 s_1583 + 66 s_1591 + KLMA 20437 peptide  (cytoplasm)

16919. r_KLMA_20442_peptide_translation
   767 ATP + 1534 H2O + 767 GTP + 20 Val-tRNA(Val) + 35 Ile-tRNA(Ile) + 46 Leu-tRNA(Leu) + 6 Met-tRNA(Met) + 5 His-tRNA(His) + 5 Tyr-tRNA(Tyr) + 5 Ala-tRNA(Ala) + 10 Asn-tRNA(Asn) + 31 Gln-tRNA(Gln) + 30 Gly-tRNA(Gly) + 35 Lys-tRNA(Lys) + 10 Phe-tRNA(Phe) + 10 Pro-tRNA(Pro) + 25 Ser-tRNA(Ser) + 35 Thr-tRNA(Thr) + 30 Asp-tRNA(Asp) + 20 s_0428 + 25 s_0748 => 1534 H+ + 767 ADP + 1534 phosphate + 767 GDP + 20 tRNA(Val), cytoplasmic + 35 tRNA(Ile), cytoplasmic + 46 tRNA(Leu), cytoplasmic + 6 tRNA(Met), cytoplasmic + 5 tRNA(His), cytoplasmic + 5 tRNA(Tyr), cytoplasmic + 5 tRNA(Ala), cytoplasmic + 10 tRNA(Asn), cytoplasmic + 31 tRNA(Gln), cytoplasmic + 30 tRNA(Gly), cytoplasmic + 35 tRNA(Lys), cytoplasmic + 10 tRNA(Phe), cytoplasmic + 10 tRNA(Pro), cytoplasmic + 25 tRNA(Ser), cytoplasmic + 35 tRNA(Thr), cytoplasmic + 30 tRNA(Asp), cytoplasmic + 20 s_1583 + 25 s_1591 + KLMA 20442 peptide  (cytoplasm)

16920. r_KLMA_20443_peptide_translation
   3703 ATP + 7406 H2O + 3703 GTP + 124 Val-tRNA(Val) + 140 Ile-tRNA(Ile) + 236 Leu-tRNA(Leu) + 13 Trp-tRNA(Trp) + 35 Met-tRNA(Met) + 29 Cys-tRNA(Cys) + 31 His-tRNA(His) + 51 Tyr-tRNA(Tyr) + 101 Ala-tRNA(Ala) + 102 Asn-tRNA(Asn) + 59 Gln-tRNA(Gln) + 73 Gly-tRNA(Gly) + 152 Lys-tRNA(Lys) + 89 Phe-tRNA(Phe) + 48 Pro-tRNA(Pro) + 199 Ser-tRNA(Ser) + 80 Thr-tRNA(Thr) + 111 Asp-tRNA(Asp) + 62 s_0428 + 116 s_0748 => 7406 H+ + 3703 ADP + 7406 phosphate + 3703 GDP + 124 tRNA(Val), cytoplasmic + 140 tRNA(Ile), cytoplasmic + 236 tRNA(Leu), cytoplasmic + 13 tRNA(Trp), cytoplasmic + 35 tRNA(Met), cytoplasmic + 29 tRNA(Cys), cytoplasmic + 31 tRNA(His), cytoplasmic + 51 tRNA(Tyr), cytoplasmic + 101 tRNA(Ala), cytoplasmic + 102 tRNA(Asn), cytoplasmic + 59 tRNA(Gln), cytoplasmic + 73 tRNA(Gly), cytoplasmic + 152 tRNA(Lys), cytoplasmic + 89 tRNA(Phe), cytoplasmic + 48 tRNA(Pro), cytoplasmic + 199 tRNA(Ser), cytoplasmic + 80 tRNA(Thr), cytoplasmic + 111 tRNA(Asp), cytoplasmic + 62 s_1583 + 116 s_1591 + KLMA 20443 peptide  (cytoplasm)

16921. r_KLMA_20478_peptide_translation
   959 ATP + 1918 H2O + 959 GTP + 35 Val-tRNA(Val) + 24 Ile-tRNA(Ile) + 44 Leu-tRNA(Leu) + 6 Trp-tRNA(Trp) + 11 Met-tRNA(Met) + 9 Cys-tRNA(Cys) + 8 His-tRNA(His) + 15 Tyr-tRNA(Tyr) + 31 Ala-tRNA(Ala) + 14 Asn-tRNA(Asn) + 10 Gln-tRNA(Gln) + 27 Gly-tRNA(Gly) + 67 Lys-tRNA(Lys) + 4 Phe-tRNA(Phe) + 21 Pro-tRNA(Pro) + 29 Ser-tRNA(Ser) + 21 Thr-tRNA(Thr) + 29 Asp-tRNA(Asp) + 27 s_0428 + 47 s_0748 => 1918 H+ + 959 ADP + 1918 phosphate + 959 GDP + 35 tRNA(Val), cytoplasmic + 24 tRNA(Ile), cytoplasmic + 44 tRNA(Leu), cytoplasmic + 6 tRNA(Trp), cytoplasmic + 11 tRNA(Met), cytoplasmic + 9 tRNA(Cys), cytoplasmic + 8 tRNA(His), cytoplasmic + 15 tRNA(Tyr), cytoplasmic + 31 tRNA(Ala), cytoplasmic + 14 tRNA(Asn), cytoplasmic + 10 tRNA(Gln), cytoplasmic + 27 tRNA(Gly), cytoplasmic + 67 tRNA(Lys), cytoplasmic + 4 tRNA(Phe), cytoplasmic + 21 tRNA(Pro), cytoplasmic + 29 tRNA(Ser), cytoplasmic + 21 tRNA(Thr), cytoplasmic + 29 tRNA(Asp), cytoplasmic + 27 s_1583 + 47 s_1591 + KLMA 20478 peptide  (cytoplasm)

16922. r_KLMA_20482_peptide_translation
   645 ATP + 1290 H2O + 645 GTP + 19 Val-tRNA(Val) + 30 Ile-tRNA(Ile) + 33 Leu-tRNA(Leu) + Trp-tRNA(Trp) + 4 Met-tRNA(Met) + 2 Cys-tRNA(Cys) + 2 His-tRNA(His) + 3 Tyr-tRNA(Tyr) + 18 Ala-tRNA(Ala) + 16 Asn-tRNA(Asn) + 11 Gln-tRNA(Gln) + 10 Gly-tRNA(Gly) + 34 Lys-tRNA(Lys) + 10 Phe-tRNA(Phe) + 14 Pro-tRNA(Pro) + 22 Ser-tRNA(Ser) + 16 Thr-tRNA(Thr) + 19 Asp-tRNA(Asp) + 28 s_0428 + 30 s_0748 => 1290 H+ + 645 ADP + 1290 phosphate + 645 GDP + 19 tRNA(Val), cytoplasmic + 30 tRNA(Ile), cytoplasmic + 33 tRNA(Leu), cytoplasmic + tRNA(Trp), cytoplasmic + 4 tRNA(Met), cytoplasmic + 2 tRNA(Cys), cytoplasmic + 2 tRNA(His), cytoplasmic + 3 tRNA(Tyr), cytoplasmic + 18 tRNA(Ala), cytoplasmic + 16 tRNA(Asn), cytoplasmic + 11 tRNA(Gln), cytoplasmic + 10 tRNA(Gly), cytoplasmic + 34 tRNA(Lys), cytoplasmic + 10 tRNA(Phe), cytoplasmic + 14 tRNA(Pro), cytoplasmic + 22 tRNA(Ser), cytoplasmic + 16 tRNA(Thr), cytoplasmic + 19 tRNA(Asp), cytoplasmic + 28 s_1583 + 30 s_1591 + KLMA 20482 peptide  (cytoplasm)

16923. r_KLMA_20492_peptide_translation
   241 ATP + 482 H2O + 241 GTP + 10 Val-tRNA(Val) + 6 Ile-tRNA(Ile) + 4 Leu-tRNA(Leu) + 3 Met-tRNA(Met) + 4 Cys-tRNA(Cys) + 3 His-tRNA(His) + 4 Tyr-tRNA(Tyr) + 17 Ala-tRNA(Ala) + 8 Asn-tRNA(Asn) + 3 Gly-tRNA(Gly) + 12 Lys-tRNA(Lys) + Phe-tRNA(Phe) + 8 Pro-tRNA(Pro) + 8 Ser-tRNA(Ser) + 2 Thr-tRNA(Thr) + 5 Asp-tRNA(Asp) + 19 s_0428 + 3 s_0748 => 482 H+ + 241 ADP + 482 phosphate + 241 GDP + 10 tRNA(Val), cytoplasmic + 6 tRNA(Ile), cytoplasmic + 4 tRNA(Leu), cytoplasmic + 3 tRNA(Met), cytoplasmic + 4 tRNA(Cys), cytoplasmic + 3 tRNA(His), cytoplasmic + 4 tRNA(Tyr), cytoplasmic + 17 tRNA(Ala), cytoplasmic + 8 tRNA(Asn), cytoplasmic + 3 tRNA(Gly), cytoplasmic + 12 tRNA(Lys), cytoplasmic + tRNA(Phe), cytoplasmic + 8 tRNA(Pro), cytoplasmic + 8 tRNA(Ser), cytoplasmic + 2 tRNA(Thr), cytoplasmic + 5 tRNA(Asp), cytoplasmic + 19 s_1583 + 3 s_1591 + KLMA 20492 peptide  (cytoplasm)

16924. r_KLMA_20495_peptide_translation
   243 ATP + 486 H2O + 243 GTP + 11 Val-tRNA(Val) + 6 Ile-tRNA(Ile) + 7 Leu-tRNA(Leu) + Trp-tRNA(Trp) + 2 Met-tRNA(Met) + 2 His-tRNA(His) + 6 Tyr-tRNA(Tyr) + 6 Ala-tRNA(Ala) + 5 Asn-tRNA(Asn) + 4 Gln-tRNA(Gln) + 6 Gly-tRNA(Gly) + 14 Lys-tRNA(Lys) + 6 Phe-tRNA(Phe) + 4 Pro-tRNA(Pro) + 7 Ser-tRNA(Ser) + 13 Thr-tRNA(Thr) + 7 Asp-tRNA(Asp) + 3 s_0428 + 11 s_0748 => 486 H+ + 243 ADP + 486 phosphate + 243 GDP + 11 tRNA(Val), cytoplasmic + 6 tRNA(Ile), cytoplasmic + 7 tRNA(Leu), cytoplasmic + tRNA(Trp), cytoplasmic + 2 tRNA(Met), cytoplasmic + 2 tRNA(His), cytoplasmic + 6 tRNA(Tyr), cytoplasmic + 6 tRNA(Ala), cytoplasmic + 5 tRNA(Asn), cytoplasmic + 4 tRNA(Gln), cytoplasmic + 6 tRNA(Gly), cytoplasmic + 14 tRNA(Lys), cytoplasmic + 6 tRNA(Phe), cytoplasmic + 4 tRNA(Pro), cytoplasmic + 7 tRNA(Ser), cytoplasmic + 13 tRNA(Thr), cytoplasmic + 7 tRNA(Asp), cytoplasmic + 3 s_1583 + 11 s_1591 + KLMA 20495 peptide  (cytoplasm)

16925. r_KLMA_20508_peptide_translation
   1293 ATP + 2586 H2O + 1293 GTP + 34 Val-tRNA(Val) + 54 Ile-tRNA(Ile) + 87 Leu-tRNA(Leu) + Trp-tRNA(Trp) + 9 Met-tRNA(Met) + 13 Cys-tRNA(Cys) + 8 His-tRNA(His) + 23 Tyr-tRNA(Tyr) + 35 Ala-tRNA(Ala) + 48 Asn-tRNA(Asn) + 31 Gln-tRNA(Gln) + 18 Gly-tRNA(Gly) + 57 Lys-tRNA(Lys) + 29 Phe-tRNA(Phe) + 24 Pro-tRNA(Pro) + 56 Ser-tRNA(Ser) + 28 Thr-tRNA(Thr) + 45 Asp-tRNA(Asp) + 13 s_0428 + 33 s_0748 => 2586 H+ + 1293 ADP + 2586 phosphate + 1293 GDP + 34 tRNA(Val), cytoplasmic + 54 tRNA(Ile), cytoplasmic + 87 tRNA(Leu), cytoplasmic + tRNA(Trp), cytoplasmic + 9 tRNA(Met), cytoplasmic + 13 tRNA(Cys), cytoplasmic + 8 tRNA(His), cytoplasmic + 23 tRNA(Tyr), cytoplasmic + 35 tRNA(Ala), cytoplasmic + 48 tRNA(Asn), cytoplasmic + 31 tRNA(Gln), cytoplasmic + 18 tRNA(Gly), cytoplasmic + 57 tRNA(Lys), cytoplasmic + 29 tRNA(Phe), cytoplasmic + 24 tRNA(Pro), cytoplasmic + 56 tRNA(Ser), cytoplasmic + 28 tRNA(Thr), cytoplasmic + 45 tRNA(Asp), cytoplasmic + 13 s_1583 + 33 s_1591 + KLMA 20508 peptide  (cytoplasm)

16926. r_KLMA_20525_peptide_translation
   749 ATP + 1498 H2O + 749 GTP + 27 Val-tRNA(Val) + 19 Ile-tRNA(Ile) + 32 Leu-tRNA(Leu) + 7 Trp-tRNA(Trp) + 13 Met-tRNA(Met) + 4 Cys-tRNA(Cys) + 10 His-tRNA(His) + 26 Tyr-tRNA(Tyr) + 18 Ala-tRNA(Ala) + 21 Asn-tRNA(Asn) + 14 Gln-tRNA(Gln) + 13 Gly-tRNA(Gly) + 27 Lys-tRNA(Lys) + 17 Phe-tRNA(Phe) + 15 Pro-tRNA(Pro) + 18 Ser-tRNA(Ser) + 14 Thr-tRNA(Thr) + 28 Asp-tRNA(Asp) + 26 s_0428 + 25 s_0748 => 1498 H+ + 749 ADP + 1498 phosphate + 749 GDP + 27 tRNA(Val), cytoplasmic + 19 tRNA(Ile), cytoplasmic + 32 tRNA(Leu), cytoplasmic + 7 tRNA(Trp), cytoplasmic + 13 tRNA(Met), cytoplasmic + 4 tRNA(Cys), cytoplasmic + 10 tRNA(His), cytoplasmic + 26 tRNA(Tyr), cytoplasmic + 18 tRNA(Ala), cytoplasmic + 21 tRNA(Asn), cytoplasmic + 14 tRNA(Gln), cytoplasmic + 13 tRNA(Gly), cytoplasmic + 27 tRNA(Lys), cytoplasmic + 17 tRNA(Phe), cytoplasmic + 15 tRNA(Pro), cytoplasmic + 18 tRNA(Ser), cytoplasmic + 14 tRNA(Thr), cytoplasmic + 28 tRNA(Asp), cytoplasmic + 26 s_1583 + 25 s_1591 + KLMA 20525 peptide  (cytoplasm)

16927. r_KLMA_20540_peptide_translation
   505 ATP + 1010 H2O + 505 GTP + 12 Val-tRNA(Val) + 17 Ile-tRNA(Ile) + 25 Leu-tRNA(Leu) + Trp-tRNA(Trp) + 5 Met-tRNA(Met) + 2 His-tRNA(His) + 16 Tyr-tRNA(Tyr) + 23 Ala-tRNA(Ala) + 9 Asn-tRNA(Asn) + 11 Gln-tRNA(Gln) + 17 Gly-tRNA(Gly) + 17 Lys-tRNA(Lys) + 4 Phe-tRNA(Phe) + 5 Pro-tRNA(Pro) + 18 Ser-tRNA(Ser) + 22 Thr-tRNA(Thr) + 13 Asp-tRNA(Asp) + 12 s_0428 + 23 s_0748 => 1010 H+ + 505 ADP + 1010 phosphate + 505 GDP + 12 tRNA(Val), cytoplasmic + 17 tRNA(Ile), cytoplasmic + 25 tRNA(Leu), cytoplasmic + tRNA(Trp), cytoplasmic + 5 tRNA(Met), cytoplasmic + 2 tRNA(His), cytoplasmic + 16 tRNA(Tyr), cytoplasmic + 23 tRNA(Ala), cytoplasmic + 9 tRNA(Asn), cytoplasmic + 11 tRNA(Gln), cytoplasmic + 17 tRNA(Gly), cytoplasmic + 17 tRNA(Lys), cytoplasmic + 4 tRNA(Phe), cytoplasmic + 5 tRNA(Pro), cytoplasmic + 18 tRNA(Ser), cytoplasmic + 22 tRNA(Thr), cytoplasmic + 13 tRNA(Asp), cytoplasmic + 12 s_1583 + 23 s_1591 + KLMA 20540 peptide  (cytoplasm)

16928. r_KLMA_20558_peptide_translation
   275 ATP + 550 H2O + 275 GTP + 15 Val-tRNA(Val) + 6 Ile-tRNA(Ile) + 7 Leu-tRNA(Leu) + Trp-tRNA(Trp) + 2 Met-tRNA(Met) + 5 His-tRNA(His) + 4 Tyr-tRNA(Tyr) + 12 Ala-tRNA(Ala) + 4 Asn-tRNA(Asn) + 4 Gln-tRNA(Gln) + 8 Gly-tRNA(Gly) + 22 Lys-tRNA(Lys) + 9 Phe-tRNA(Phe) + 6 Pro-tRNA(Pro) + 4 Ser-tRNA(Ser) + 8 Thr-tRNA(Thr) + 2 Asp-tRNA(Asp) + 8 s_0428 + 10 s_0748 => 550 H+ + 275 ADP + 550 phosphate + 275 GDP + 15 tRNA(Val), cytoplasmic + 6 tRNA(Ile), cytoplasmic + 7 tRNA(Leu), cytoplasmic + tRNA(Trp), cytoplasmic + 2 tRNA(Met), cytoplasmic + 5 tRNA(His), cytoplasmic + 4 tRNA(Tyr), cytoplasmic + 12 tRNA(Ala), cytoplasmic + 4 tRNA(Asn), cytoplasmic + 4 tRNA(Gln), cytoplasmic + 8 tRNA(Gly), cytoplasmic + 22 tRNA(Lys), cytoplasmic + 9 tRNA(Phe), cytoplasmic + 6 tRNA(Pro), cytoplasmic + 4 tRNA(Ser), cytoplasmic + 8 tRNA(Thr), cytoplasmic + 2 tRNA(Asp), cytoplasmic + 8 s_1583 + 10 s_1591 + KLMA 20558 peptide  (cytoplasm)

16929. r_KLMA_20590_peptide_translation
   221 ATP + 442 H2O + 221 GTP + 4 Val-tRNA(Val) + 6 Ile-tRNA(Ile) + 9 Leu-tRNA(Leu) + 3 Met-tRNA(Met) + 2 Tyr-tRNA(Tyr) + 27 Ala-tRNA(Ala) + Asn-tRNA(Asn) + 2 Gln-tRNA(Gln) + 11 Gly-tRNA(Gly) + 7 Lys-tRNA(Lys) + 3 Phe-tRNA(Phe) + 2 Pro-tRNA(Pro) + 8 Ser-tRNA(Ser) + 2 Thr-tRNA(Thr) + 6 Asp-tRNA(Asp) + 17 s_0748 => 442 H+ + 221 ADP + 442 phosphate + 221 GDP + 4 tRNA(Val), cytoplasmic + 6 tRNA(Ile), cytoplasmic + 9 tRNA(Leu), cytoplasmic + 3 tRNA(Met), cytoplasmic + 2 tRNA(Tyr), cytoplasmic + 27 tRNA(Ala), cytoplasmic + tRNA(Asn), cytoplasmic + 2 tRNA(Gln), cytoplasmic + 11 tRNA(Gly), cytoplasmic + 7 tRNA(Lys), cytoplasmic + 3 tRNA(Phe), cytoplasmic + 2 tRNA(Pro), cytoplasmic + 8 tRNA(Ser), cytoplasmic + 2 tRNA(Thr), cytoplasmic + 6 tRNA(Asp), cytoplasmic + 17 s_1591 + KLMA 20590 peptide  (cytoplasm)

16930. r_KLMA_20630_peptide_translation
   995 ATP + 1990 H2O + 995 GTP + 29 Val-tRNA(Val) + 18 Ile-tRNA(Ile) + 31 Leu-tRNA(Leu) + 9 Trp-tRNA(Trp) + 7 Met-tRNA(Met) + 2 Cys-tRNA(Cys) + 11 His-tRNA(His) + 12 Tyr-tRNA(Tyr) + 20 Ala-tRNA(Ala) + 47 Asn-tRNA(Asn) + 11 Gln-tRNA(Gln) + 19 Gly-tRNA(Gly) + 51 Lys-tRNA(Lys) + 28 Phe-tRNA(Phe) + 15 Pro-tRNA(Pro) + 35 Ser-tRNA(Ser) + 26 Thr-tRNA(Thr) + 35 Asp-tRNA(Asp) + 31 s_0428 + 60 s_0748 => 1990 H+ + 995 ADP + 1990 phosphate + 995 GDP + 29 tRNA(Val), cytoplasmic + 18 tRNA(Ile), cytoplasmic + 31 tRNA(Leu), cytoplasmic + 9 tRNA(Trp), cytoplasmic + 7 tRNA(Met), cytoplasmic + 2 tRNA(Cys), cytoplasmic + 11 tRNA(His), cytoplasmic + 12 tRNA(Tyr), cytoplasmic + 20 tRNA(Ala), cytoplasmic + 47 tRNA(Asn), cytoplasmic + 11 tRNA(Gln), cytoplasmic + 19 tRNA(Gly), cytoplasmic + 51 tRNA(Lys), cytoplasmic + 28 tRNA(Phe), cytoplasmic + 15 tRNA(Pro), cytoplasmic + 35 tRNA(Ser), cytoplasmic + 26 tRNA(Thr), cytoplasmic + 35 tRNA(Asp), cytoplasmic + 31 s_1583 + 60 s_1591 + KLMA 20630 peptide  (cytoplasm)

16931. r_KLMA_20656_peptide_translation
   851 ATP + 1702 H2O + 851 GTP + 16 Val-tRNA(Val) + 25 Ile-tRNA(Ile) + 57 Leu-tRNA(Leu) + Trp-tRNA(Trp) + 15 Met-tRNA(Met) + 7 Cys-tRNA(Cys) + 8 His-tRNA(His) + 22 Tyr-tRNA(Tyr) + 34 Ala-tRNA(Ala) + 16 Asn-tRNA(Asn) + 21 Gln-tRNA(Gln) + 15 Gly-tRNA(Gly) + 38 Lys-tRNA(Lys) + 15 Phe-tRNA(Phe) + 7 Pro-tRNA(Pro) + 30 Ser-tRNA(Ser) + 26 Thr-tRNA(Thr) + 29 Asp-tRNA(Asp) + 12 s_0428 + 31 s_0748 => 1702 H+ + 851 ADP + 1702 phosphate + 851 GDP + 16 tRNA(Val), cytoplasmic + 25 tRNA(Ile), cytoplasmic + 57 tRNA(Leu), cytoplasmic + tRNA(Trp), cytoplasmic + 15 tRNA(Met), cytoplasmic + 7 tRNA(Cys), cytoplasmic + 8 tRNA(His), cytoplasmic + 22 tRNA(Tyr), cytoplasmic + 34 tRNA(Ala), cytoplasmic + 16 tRNA(Asn), cytoplasmic + 21 tRNA(Gln), cytoplasmic + 15 tRNA(Gly), cytoplasmic + 38 tRNA(Lys), cytoplasmic + 15 tRNA(Phe), cytoplasmic + 7 tRNA(Pro), cytoplasmic + 30 tRNA(Ser), cytoplasmic + 26 tRNA(Thr), cytoplasmic + 29 tRNA(Asp), cytoplasmic + 12 s_1583 + 31 s_1591 + KLMA 20656 peptide  (cytoplasm)

16932. r_KLMA_20661_peptide_translation
   503 ATP + 1006 H2O + 503 GTP + 18 Val-tRNA(Val) + 15 Ile-tRNA(Ile) + 23 Leu-tRNA(Leu) + 2 Trp-tRNA(Trp) + 5 Met-tRNA(Met) + 4 His-tRNA(His) + 9 Tyr-tRNA(Tyr) + 22 Ala-tRNA(Ala) + 7 Asn-tRNA(Asn) + 9 Gln-tRNA(Gln) + 23 Gly-tRNA(Gly) + 18 Lys-tRNA(Lys) + 9 Phe-tRNA(Phe) + 12 Pro-tRNA(Pro) + 19 Ser-tRNA(Ser) + 16 Thr-tRNA(Thr) + 14 Asp-tRNA(Asp) + 10 s_0428 + 16 s_0748 => 1006 H+ + 503 ADP + 1006 phosphate + 503 GDP + 18 tRNA(Val), cytoplasmic + 15 tRNA(Ile), cytoplasmic + 23 tRNA(Leu), cytoplasmic + 2 tRNA(Trp), cytoplasmic + 5 tRNA(Met), cytoplasmic + 4 tRNA(His), cytoplasmic + 9 tRNA(Tyr), cytoplasmic + 22 tRNA(Ala), cytoplasmic + 7 tRNA(Asn), cytoplasmic + 9 tRNA(Gln), cytoplasmic + 23 tRNA(Gly), cytoplasmic + 18 tRNA(Lys), cytoplasmic + 9 tRNA(Phe), cytoplasmic + 12 tRNA(Pro), cytoplasmic + 19 tRNA(Ser), cytoplasmic + 16 tRNA(Thr), cytoplasmic + 14 tRNA(Asp), cytoplasmic + 10 s_1583 + 16 s_1591 + KLMA 20661 peptide  (cytoplasm)

16933. r_KLMA_20662_peptide_translation
   1759 ATP + 3518 H2O + 1759 GTP + 41 Val-tRNA(Val) + 42 Ile-tRNA(Ile) + 57 Leu-tRNA(Leu) + 7 Trp-tRNA(Trp) + 20 Met-tRNA(Met) + 10 His-tRNA(His) + 11 Tyr-tRNA(Tyr) + 54 Ala-tRNA(Ala) + 46 Asn-tRNA(Asn) + 31 Gln-tRNA(Gln) + 42 Gly-tRNA(Gly) + 109 Lys-tRNA(Lys) + 21 Phe-tRNA(Phe) + 22 Pro-tRNA(Pro) + 83 Ser-tRNA(Ser) + 35 Thr-tRNA(Thr) + 84 Asp-tRNA(Asp) + 51 s_0428 + 113 s_0748 => 3518 H+ + 1759 ADP + 3518 phosphate + 1759 GDP + 41 tRNA(Val), cytoplasmic + 42 tRNA(Ile), cytoplasmic + 57 tRNA(Leu), cytoplasmic + 7 tRNA(Trp), cytoplasmic + 20 tRNA(Met), cytoplasmic + 10 tRNA(His), cytoplasmic + 11 tRNA(Tyr), cytoplasmic + 54 tRNA(Ala), cytoplasmic + 46 tRNA(Asn), cytoplasmic + 31 tRNA(Gln), cytoplasmic + 42 tRNA(Gly), cytoplasmic + 109 tRNA(Lys), cytoplasmic + 21 tRNA(Phe), cytoplasmic + 22 tRNA(Pro), cytoplasmic + 83 tRNA(Ser), cytoplasmic + 35 tRNA(Thr), cytoplasmic + 84 tRNA(Asp), cytoplasmic + 51 s_1583 + 113 s_1591 + KLMA 20662 peptide  (cytoplasm)

16934. r_KLMA_20682_peptide_translation
   1231 ATP + 2462 H2O + 1231 GTP + 32 Val-tRNA(Val) + 29 Ile-tRNA(Ile) + 47 Leu-tRNA(Leu) + 3 Trp-tRNA(Trp) + 9 Met-tRNA(Met) + 5 His-tRNA(His) + 10 Tyr-tRNA(Tyr) + 34 Ala-tRNA(Ala) + 38 Asn-tRNA(Asn) + 26 Gln-tRNA(Gln) + 22 Gly-tRNA(Gly) + 60 Lys-tRNA(Lys) + 21 Phe-tRNA(Phe) + 15 Pro-tRNA(Pro) + 57 Ser-tRNA(Ser) + 25 Thr-tRNA(Thr) + 61 Asp-tRNA(Asp) + 21 s_0428 + 100 s_0748 => 2462 H+ + 1231 ADP + 2462 phosphate + 1231 GDP + 32 tRNA(Val), cytoplasmic + 29 tRNA(Ile), cytoplasmic + 47 tRNA(Leu), cytoplasmic + 3 tRNA(Trp), cytoplasmic + 9 tRNA(Met), cytoplasmic + 5 tRNA(His), cytoplasmic + 10 tRNA(Tyr), cytoplasmic + 34 tRNA(Ala), cytoplasmic + 38 tRNA(Asn), cytoplasmic + 26 tRNA(Gln), cytoplasmic + 22 tRNA(Gly), cytoplasmic + 60 tRNA(Lys), cytoplasmic + 21 tRNA(Phe), cytoplasmic + 15 tRNA(Pro), cytoplasmic + 57 tRNA(Ser), cytoplasmic + 25 tRNA(Thr), cytoplasmic + 61 tRNA(Asp), cytoplasmic + 21 s_1583 + 100 s_1591 + KLMA 20682 peptide  (cytoplasm)

16935. r_KLMA_20683_peptide_translation
   1321 ATP + 2642 H2O + 1321 GTP + 44 Val-tRNA(Val) + 33 Ile-tRNA(Ile) + 78 Leu-tRNA(Leu) + 2 Trp-tRNA(Trp) + 17 Met-tRNA(Met) + 3 Cys-tRNA(Cys) + 13 His-tRNA(His) + 13 Tyr-tRNA(Tyr) + 49 Ala-tRNA(Ala) + 35 Asn-tRNA(Asn) + 12 Gln-tRNA(Gln) + 21 Gly-tRNA(Gly) + 62 Lys-tRNA(Lys) + 20 Phe-tRNA(Phe) + 22 Pro-tRNA(Pro) + 42 Ser-tRNA(Ser) + 43 Thr-tRNA(Thr) + 39 Asp-tRNA(Asp) + 38 s_0428 + 74 s_0748 => 2642 H+ + 1321 ADP + 2642 phosphate + 1321 GDP + 44 tRNA(Val), cytoplasmic + 33 tRNA(Ile), cytoplasmic + 78 tRNA(Leu), cytoplasmic + 2 tRNA(Trp), cytoplasmic + 17 tRNA(Met), cytoplasmic + 3 tRNA(Cys), cytoplasmic + 13 tRNA(His), cytoplasmic + 13 tRNA(Tyr), cytoplasmic + 49 tRNA(Ala), cytoplasmic + 35 tRNA(Asn), cytoplasmic + 12 tRNA(Gln), cytoplasmic + 21 tRNA(Gly), cytoplasmic + 62 tRNA(Lys), cytoplasmic + 20 tRNA(Phe), cytoplasmic + 22 tRNA(Pro), cytoplasmic + 42 tRNA(Ser), cytoplasmic + 43 tRNA(Thr), cytoplasmic + 39 tRNA(Asp), cytoplasmic + 38 s_1583 + 74 s_1591 + KLMA 20683 peptide  (cytoplasm)

16936. r_KLMA_20693_peptide_translation
   1555 ATP + 3110 H2O + 1555 GTP + 32 Val-tRNA(Val) + 43 Ile-tRNA(Ile) + 88 Leu-tRNA(Leu) + 2 Trp-tRNA(Trp) + 18 Met-tRNA(Met) + 3 Cys-tRNA(Cys) + 16 His-tRNA(His) + 18 Tyr-tRNA(Tyr) + 48 Ala-tRNA(Ala) + 22 Asn-tRNA(Asn) + 39 Gln-tRNA(Gln) + 36 Gly-tRNA(Gly) + 89 Lys-tRNA(Lys) + 29 Phe-tRNA(Phe) + 27 Pro-tRNA(Pro) + 60 Ser-tRNA(Ser) + 38 Thr-tRNA(Thr) + 57 Asp-tRNA(Asp) + 37 s_0428 + 75 s_0748 => 3110 H+ + 1555 ADP + 3110 phosphate + 1555 GDP + 32 tRNA(Val), cytoplasmic + 43 tRNA(Ile), cytoplasmic + 88 tRNA(Leu), cytoplasmic + 2 tRNA(Trp), cytoplasmic + 18 tRNA(Met), cytoplasmic + 3 tRNA(Cys), cytoplasmic + 16 tRNA(His), cytoplasmic + 18 tRNA(Tyr), cytoplasmic + 48 tRNA(Ala), cytoplasmic + 22 tRNA(Asn), cytoplasmic + 39 tRNA(Gln), cytoplasmic + 36 tRNA(Gly), cytoplasmic + 89 tRNA(Lys), cytoplasmic + 29 tRNA(Phe), cytoplasmic + 27 tRNA(Pro), cytoplasmic + 60 tRNA(Ser), cytoplasmic + 38 tRNA(Thr), cytoplasmic + 57 tRNA(Asp), cytoplasmic + 37 s_1583 + 75 s_1591 + KLMA 20693 peptide  (cytoplasm)

16937. r_KLMA_20738_peptide_translation
   441 ATP + 882 H2O + 441 GTP + 6 Val-tRNA(Val) + 8 Ile-tRNA(Ile) + 14 Leu-tRNA(Leu) + 5 Met-tRNA(Met) + 6 His-tRNA(His) + 19 Ala-tRNA(Ala) + 6 Asn-tRNA(Asn) + 15 Gln-tRNA(Gln) + 14 Gly-tRNA(Gly) + 34 Lys-tRNA(Lys) + 6 Phe-tRNA(Phe) + 8 Pro-tRNA(Pro) + 15 Ser-tRNA(Ser) + 13 Thr-tRNA(Thr) + 15 Asp-tRNA(Asp) + 19 s_0428 + 17 s_0748 => 882 H+ + 441 ADP + 882 phosphate + 441 GDP + 6 tRNA(Val), cytoplasmic + 8 tRNA(Ile), cytoplasmic + 14 tRNA(Leu), cytoplasmic + 5 tRNA(Met), cytoplasmic + 6 tRNA(His), cytoplasmic + 19 tRNA(Ala), cytoplasmic + 6 tRNA(Asn), cytoplasmic + 15 tRNA(Gln), cytoplasmic + 14 tRNA(Gly), cytoplasmic + 34 tRNA(Lys), cytoplasmic + 6 tRNA(Phe), cytoplasmic + 8 tRNA(Pro), cytoplasmic + 15 tRNA(Ser), cytoplasmic + 13 tRNA(Thr), cytoplasmic + 15 tRNA(Asp), cytoplasmic + 19 s_1583 + 17 s_1591 + KLMA 20738 peptide  (cytoplasm)

16938. r_KLMA_20739_peptide_translation
   1023 ATP + 2046 H2O + 1023 GTP + 36 Val-tRNA(Val) + 33 Ile-tRNA(Ile) + 52 Leu-tRNA(Leu) + 3 Trp-tRNA(Trp) + 10 Met-tRNA(Met) + 9 Cys-tRNA(Cys) + 18 His-tRNA(His) + 13 Tyr-tRNA(Tyr) + 30 Ala-tRNA(Ala) + 25 Asn-tRNA(Asn) + 28 Gln-tRNA(Gln) + 28 Gly-tRNA(Gly) + 34 Lys-tRNA(Lys) + 15 Phe-tRNA(Phe) + 14 Pro-tRNA(Pro) + 48 Ser-tRNA(Ser) + 46 Thr-tRNA(Thr) + 28 Asp-tRNA(Asp) + 14 s_0428 + 27 s_0748 => 2046 H+ + 1023 ADP + 2046 phosphate + 1023 GDP + 36 tRNA(Val), cytoplasmic + 33 tRNA(Ile), cytoplasmic + 52 tRNA(Leu), cytoplasmic + 3 tRNA(Trp), cytoplasmic + 10 tRNA(Met), cytoplasmic + 9 tRNA(Cys), cytoplasmic + 18 tRNA(His), cytoplasmic + 13 tRNA(Tyr), cytoplasmic + 30 tRNA(Ala), cytoplasmic + 25 tRNA(Asn), cytoplasmic + 28 tRNA(Gln), cytoplasmic + 28 tRNA(Gly), cytoplasmic + 34 tRNA(Lys), cytoplasmic + 15 tRNA(Phe), cytoplasmic + 14 tRNA(Pro), cytoplasmic + 48 tRNA(Ser), cytoplasmic + 46 tRNA(Thr), cytoplasmic + 28 tRNA(Asp), cytoplasmic + 14 s_1583 + 27 s_1591 + KLMA 20739 peptide  (cytoplasm)

16939. r_KLMA_20742_peptide_translation
   477 ATP + 954 H2O + 477 GTP + 24 Val-tRNA(Val) + 16 Ile-tRNA(Ile) + 17 Leu-tRNA(Leu) + 7 Met-tRNA(Met) + Cys-tRNA(Cys) + 3 His-tRNA(His) + 7 Tyr-tRNA(Tyr) + 26 Ala-tRNA(Ala) + 6 Asn-tRNA(Asn) + 5 Gln-tRNA(Gln) + 17 Gly-tRNA(Gly) + 20 Lys-tRNA(Lys) + 8 Phe-tRNA(Phe) + 9 Pro-tRNA(Pro) + 11 Ser-tRNA(Ser) + 11 Thr-tRNA(Thr) + 8 Asp-tRNA(Asp) + 19 s_0428 + 23 s_0748 => 954 H+ + 477 ADP + 954 phosphate + 477 GDP + 24 tRNA(Val), cytoplasmic + 16 tRNA(Ile), cytoplasmic + 17 tRNA(Leu), cytoplasmic + 7 tRNA(Met), cytoplasmic + tRNA(Cys), cytoplasmic + 3 tRNA(His), cytoplasmic + 7 tRNA(Tyr), cytoplasmic + 26 tRNA(Ala), cytoplasmic + 6 tRNA(Asn), cytoplasmic + 5 tRNA(Gln), cytoplasmic + 17 tRNA(Gly), cytoplasmic + 20 tRNA(Lys), cytoplasmic + 8 tRNA(Phe), cytoplasmic + 9 tRNA(Pro), cytoplasmic + 11 tRNA(Ser), cytoplasmic + 11 tRNA(Thr), cytoplasmic + 8 tRNA(Asp), cytoplasmic + 19 s_1583 + 23 s_1591 + KLMA 20742 peptide  (cytoplasm)

16940. r_KLMA_20760_peptide_translation
   2287 ATP + 4574 H2O + 2287 GTP + 75 Val-tRNA(Val) + 76 Ile-tRNA(Ile) + 119 Leu-tRNA(Leu) + 11 Trp-tRNA(Trp) + 24 Met-tRNA(Met) + 12 Cys-tRNA(Cys) + 20 His-tRNA(His) + 25 Tyr-tRNA(Tyr) + 74 Ala-tRNA(Ala) + 62 Asn-tRNA(Asn) + 49 Gln-tRNA(Gln) + 64 Gly-tRNA(Gly) + 79 Lys-tRNA(Lys) + 37 Phe-tRNA(Phe) + 53 Pro-tRNA(Pro) + 82 Ser-tRNA(Ser) + 49 Thr-tRNA(Thr) + 73 Asp-tRNA(Asp) + 52 s_0428 + 107 s_0748 => 4574 H+ + 2287 ADP + 4574 phosphate + 2287 GDP + 75 tRNA(Val), cytoplasmic + 76 tRNA(Ile), cytoplasmic + 119 tRNA(Leu), cytoplasmic + 11 tRNA(Trp), cytoplasmic + 24 tRNA(Met), cytoplasmic + 12 tRNA(Cys), cytoplasmic + 20 tRNA(His), cytoplasmic + 25 tRNA(Tyr), cytoplasmic + 74 tRNA(Ala), cytoplasmic + 62 tRNA(Asn), cytoplasmic + 49 tRNA(Gln), cytoplasmic + 64 tRNA(Gly), cytoplasmic + 79 tRNA(Lys), cytoplasmic + 37 tRNA(Phe), cytoplasmic + 53 tRNA(Pro), cytoplasmic + 82 tRNA(Ser), cytoplasmic + 49 tRNA(Thr), cytoplasmic + 73 tRNA(Asp), cytoplasmic + 52 s_1583 + 107 s_1591 + KLMA 20760 peptide  (cytoplasm)

16941. r_KLMA_20762_peptide_translation
   215 ATP + 430 H2O + 215 GTP + 5 Val-tRNA(Val) + Ile-tRNA(Ile) + 7 Leu-tRNA(Leu) + 3 Met-tRNA(Met) + 5 Cys-tRNA(Cys) + 4 His-tRNA(His) + 4 Tyr-tRNA(Tyr) + 7 Ala-tRNA(Ala) + Asn-tRNA(Asn) + 10 Gln-tRNA(Gln) + 9 Gly-tRNA(Gly) + 23 Lys-tRNA(Lys) + 4 Phe-tRNA(Phe) + Pro-tRNA(Pro) + 4 Ser-tRNA(Ser) + 8 Thr-tRNA(Thr) + Asp-tRNA(Asp) + 7 s_0428 + 3 s_0748 => 430 H+ + 215 ADP + 430 phosphate + 215 GDP + 5 tRNA(Val), cytoplasmic + tRNA(Ile), cytoplasmic + 7 tRNA(Leu), cytoplasmic + 3 tRNA(Met), cytoplasmic + 5 tRNA(Cys), cytoplasmic + 4 tRNA(His), cytoplasmic + 4 tRNA(Tyr), cytoplasmic + 7 tRNA(Ala), cytoplasmic + tRNA(Asn), cytoplasmic + 10 tRNA(Gln), cytoplasmic + 9 tRNA(Gly), cytoplasmic + 23 tRNA(Lys), cytoplasmic + 4 tRNA(Phe), cytoplasmic + tRNA(Pro), cytoplasmic + 4 tRNA(Ser), cytoplasmic + 8 tRNA(Thr), cytoplasmic + tRNA(Asp), cytoplasmic + 7 s_1583 + 3 s_1591 + KLMA 20762 peptide  (cytoplasm)

16942. r_KLMA_20783_peptide_translation
   231 ATP + 462 H2O + 231 GTP + 12 Val-tRNA(Val) + 6 Ile-tRNA(Ile) + 7 Leu-tRNA(Leu) + Trp-tRNA(Trp) + 4 Met-tRNA(Met) + Cys-tRNA(Cys) + 2 His-tRNA(His) + 6 Tyr-tRNA(Tyr) + 6 Ala-tRNA(Ala) + 7 Asn-tRNA(Asn) + 3 Gln-tRNA(Gln) + 8 Gly-tRNA(Gly) + 11 Lys-tRNA(Lys) + 5 Phe-tRNA(Phe) + 6 Pro-tRNA(Pro) + 13 Ser-tRNA(Ser) + 3 Thr-tRNA(Thr) + 9 s_0428 + 5 s_0748 => 462 H+ + 231 ADP + 462 phosphate + 231 GDP + 12 tRNA(Val), cytoplasmic + 6 tRNA(Ile), cytoplasmic + 7 tRNA(Leu), cytoplasmic + tRNA(Trp), cytoplasmic + 4 tRNA(Met), cytoplasmic + tRNA(Cys), cytoplasmic + 2 tRNA(His), cytoplasmic + 6 tRNA(Tyr), cytoplasmic + 6 tRNA(Ala), cytoplasmic + 7 tRNA(Asn), cytoplasmic + 3 tRNA(Gln), cytoplasmic + 8 tRNA(Gly), cytoplasmic + 11 tRNA(Lys), cytoplasmic + 5 tRNA(Phe), cytoplasmic + 6 tRNA(Pro), cytoplasmic + 13 tRNA(Ser), cytoplasmic + 3 tRNA(Thr), cytoplasmic + 9 s_1583 + 5 s_1591 + KLMA 20783 peptide  (cytoplasm)

16943. r_KLMA_20810_peptide_translation
   1713 ATP + 3426 H2O + 1713 GTP + 62 Val-tRNA(Val) + 54 Ile-tRNA(Ile) + 102 Leu-tRNA(Leu) + 11 Trp-tRNA(Trp) + 13 Met-tRNA(Met) + 9 Cys-tRNA(Cys) + 17 His-tRNA(His) + 26 Tyr-tRNA(Tyr) + 34 Ala-tRNA(Ala) + 70 Asn-tRNA(Asn) + 34 Gln-tRNA(Gln) + 33 Gly-tRNA(Gly) + 60 Lys-tRNA(Lys) + 38 Phe-tRNA(Phe) + 29 Pro-tRNA(Pro) + 93 Ser-tRNA(Ser) + 63 Thr-tRNA(Thr) + 49 Asp-tRNA(Asp) + 18 s_0428 + 41 s_0748 => 3426 H+ + 1713 ADP + 3426 phosphate + 1713 GDP + 62 tRNA(Val), cytoplasmic + 54 tRNA(Ile), cytoplasmic + 102 tRNA(Leu), cytoplasmic + 11 tRNA(Trp), cytoplasmic + 13 tRNA(Met), cytoplasmic + 9 tRNA(Cys), cytoplasmic + 17 tRNA(His), cytoplasmic + 26 tRNA(Tyr), cytoplasmic + 34 tRNA(Ala), cytoplasmic + 70 tRNA(Asn), cytoplasmic + 34 tRNA(Gln), cytoplasmic + 33 tRNA(Gly), cytoplasmic + 60 tRNA(Lys), cytoplasmic + 38 tRNA(Phe), cytoplasmic + 29 tRNA(Pro), cytoplasmic + 93 tRNA(Ser), cytoplasmic + 63 tRNA(Thr), cytoplasmic + 49 tRNA(Asp), cytoplasmic + 18 s_1583 + 41 s_1591 + KLMA 20810 peptide  (cytoplasm)

16944. r_KLMA_30059_peptide_translation
   2971 ATP + 5942 H2O + 2971 GTP + 76 Val-tRNA(Val) + 98 Ile-tRNA(Ile) + 182 Leu-tRNA(Leu) + 7 Trp-tRNA(Trp) + 33 Met-tRNA(Met) + 19 Cys-tRNA(Cys) + 20 His-tRNA(His) + 45 Tyr-tRNA(Tyr) + 81 Ala-tRNA(Ala) + 63 Asn-tRNA(Asn) + 42 Gln-tRNA(Gln) + 78 Gly-tRNA(Gly) + 84 Lys-tRNA(Lys) + 72 Phe-tRNA(Phe) + 54 Pro-tRNA(Pro) + 150 Ser-tRNA(Ser) + 82 Thr-tRNA(Thr) + 97 Asp-tRNA(Asp) + 59 s_0428 + 143 s_0748 => 5942 H+ + 2971 ADP + 5942 phosphate + 2971 GDP + 76 tRNA(Val), cytoplasmic + 98 tRNA(Ile), cytoplasmic + 182 tRNA(Leu), cytoplasmic + 7 tRNA(Trp), cytoplasmic + 33 tRNA(Met), cytoplasmic + 19 tRNA(Cys), cytoplasmic + 20 tRNA(His), cytoplasmic + 45 tRNA(Tyr), cytoplasmic + 81 tRNA(Ala), cytoplasmic + 63 tRNA(Asn), cytoplasmic + 42 tRNA(Gln), cytoplasmic + 78 tRNA(Gly), cytoplasmic + 84 tRNA(Lys), cytoplasmic + 72 tRNA(Phe), cytoplasmic + 54 tRNA(Pro), cytoplasmic + 150 tRNA(Ser), cytoplasmic + 82 tRNA(Thr), cytoplasmic + 97 tRNA(Asp), cytoplasmic + 59 s_1583 + 143 s_1591 + KLMA 30059 peptide  (cytoplasm)

16945. r_KLMA_30060_peptide_translation
   475 ATP + 950 H2O + 475 GTP + 20 Val-tRNA(Val) + 12 Ile-tRNA(Ile) + 22 Leu-tRNA(Leu) + 2 Trp-tRNA(Trp) + 5 Met-tRNA(Met) + 3 Cys-tRNA(Cys) + 2 His-tRNA(His) + 8 Tyr-tRNA(Tyr) + 16 Ala-tRNA(Ala) + 7 Asn-tRNA(Asn) + 5 Gln-tRNA(Gln) + 13 Gly-tRNA(Gly) + 27 Lys-tRNA(Lys) + 9 Phe-tRNA(Phe) + 11 Pro-tRNA(Pro) + 15 Ser-tRNA(Ser) + 13 Thr-tRNA(Thr) + 12 Asp-tRNA(Asp) + 13 s_0428 + 22 s_0748 => 950 H+ + 475 ADP + 950 phosphate + 475 GDP + 20 tRNA(Val), cytoplasmic + 12 tRNA(Ile), cytoplasmic + 22 tRNA(Leu), cytoplasmic + 2 tRNA(Trp), cytoplasmic + 5 tRNA(Met), cytoplasmic + 3 tRNA(Cys), cytoplasmic + 2 tRNA(His), cytoplasmic + 8 tRNA(Tyr), cytoplasmic + 16 tRNA(Ala), cytoplasmic + 7 tRNA(Asn), cytoplasmic + 5 tRNA(Gln), cytoplasmic + 13 tRNA(Gly), cytoplasmic + 27 tRNA(Lys), cytoplasmic + 9 tRNA(Phe), cytoplasmic + 11 tRNA(Pro), cytoplasmic + 15 tRNA(Ser), cytoplasmic + 13 tRNA(Thr), cytoplasmic + 12 tRNA(Asp), cytoplasmic + 13 s_1583 + 22 s_1591 + KLMA 30060 peptide  (cytoplasm)

16946. r_KLMA_30066_peptide_translation
   279 ATP + 558 H2O + 279 GTP + 17 Val-tRNA(Val) + 6 Ile-tRNA(Ile) + 11 Leu-tRNA(Leu) + 4 Trp-tRNA(Trp) + 2 Met-tRNA(Met) + 2 Tyr-tRNA(Tyr) + 19 Ala-tRNA(Ala) + 3 Asn-tRNA(Asn) + 7 Gln-tRNA(Gln) + 8 Gly-tRNA(Gly) + 16 Lys-tRNA(Lys) + 3 Phe-tRNA(Phe) + 4 Pro-tRNA(Pro) + 10 Ser-tRNA(Ser) + 8 Thr-tRNA(Thr) + 4 Asp-tRNA(Asp) + 10 s_0428 + 5 s_0748 => 558 H+ + 279 ADP + 558 phosphate + 279 GDP + 17 tRNA(Val), cytoplasmic + 6 tRNA(Ile), cytoplasmic + 11 tRNA(Leu), cytoplasmic + 4 tRNA(Trp), cytoplasmic + 2 tRNA(Met), cytoplasmic + 2 tRNA(Tyr), cytoplasmic + 19 tRNA(Ala), cytoplasmic + 3 tRNA(Asn), cytoplasmic + 7 tRNA(Gln), cytoplasmic + 8 tRNA(Gly), cytoplasmic + 16 tRNA(Lys), cytoplasmic + 3 tRNA(Phe), cytoplasmic + 4 tRNA(Pro), cytoplasmic + 10 tRNA(Ser), cytoplasmic + 8 tRNA(Thr), cytoplasmic + 4 tRNA(Asp), cytoplasmic + 10 s_1583 + 5 s_1591 + KLMA 30066 peptide  (cytoplasm)

16947. r_KLMA_30083_peptide_translation
   415 ATP + 830 H2O + 415 GTP + 14 Val-tRNA(Val) + 6 Ile-tRNA(Ile) + 22 Leu-tRNA(Leu) + 4 Trp-tRNA(Trp) + 4 Met-tRNA(Met) + His-tRNA(His) + 4 Tyr-tRNA(Tyr) + 11 Ala-tRNA(Ala) + 10 Asn-tRNA(Asn) + 9 Gln-tRNA(Gln) + 10 Gly-tRNA(Gly) + 26 Lys-tRNA(Lys) + 2 Phe-tRNA(Phe) + 13 Pro-tRNA(Pro) + 14 Ser-tRNA(Ser) + 15 Thr-tRNA(Thr) + 12 Asp-tRNA(Asp) + 11 s_0428 + 19 s_0748 => 830 H+ + 415 ADP + 830 phosphate + 415 GDP + 14 tRNA(Val), cytoplasmic + 6 tRNA(Ile), cytoplasmic + 22 tRNA(Leu), cytoplasmic + 4 tRNA(Trp), cytoplasmic + 4 tRNA(Met), cytoplasmic + tRNA(His), cytoplasmic + 4 tRNA(Tyr), cytoplasmic + 11 tRNA(Ala), cytoplasmic + 10 tRNA(Asn), cytoplasmic + 9 tRNA(Gln), cytoplasmic + 10 tRNA(Gly), cytoplasmic + 26 tRNA(Lys), cytoplasmic + 2 tRNA(Phe), cytoplasmic + 13 tRNA(Pro), cytoplasmic + 14 tRNA(Ser), cytoplasmic + 15 tRNA(Thr), cytoplasmic + 12 tRNA(Asp), cytoplasmic + 11 s_1583 + 19 s_1591 + KLMA 30083 peptide  (cytoplasm)

16948. r_KLMA_30115_peptide_translation
   655 ATP + 1310 H2O + 655 GTP + 31 Val-tRNA(Val) + 16 Ile-tRNA(Ile) + 25 Leu-tRNA(Leu) + 11 Trp-tRNA(Trp) + 6 Met-tRNA(Met) + Cys-tRNA(Cys) + 8 His-tRNA(His) + 9 Tyr-tRNA(Tyr) + 32 Ala-tRNA(Ala) + 20 Asn-tRNA(Asn) + 9 Gln-tRNA(Gln) + 23 Gly-tRNA(Gly) + 16 Lys-tRNA(Lys) + 11 Phe-tRNA(Phe) + 8 Pro-tRNA(Pro) + 32 Ser-tRNA(Ser) + 19 Thr-tRNA(Thr) + 23 Asp-tRNA(Asp) + 13 s_0428 + 14 s_0748 => 1310 H+ + 655 ADP + 1310 phosphate + 655 GDP + 31 tRNA(Val), cytoplasmic + 16 tRNA(Ile), cytoplasmic + 25 tRNA(Leu), cytoplasmic + 11 tRNA(Trp), cytoplasmic + 6 tRNA(Met), cytoplasmic + tRNA(Cys), cytoplasmic + 8 tRNA(His), cytoplasmic + 9 tRNA(Tyr), cytoplasmic + 32 tRNA(Ala), cytoplasmic + 20 tRNA(Asn), cytoplasmic + 9 tRNA(Gln), cytoplasmic + 23 tRNA(Gly), cytoplasmic + 16 tRNA(Lys), cytoplasmic + 11 tRNA(Phe), cytoplasmic + 8 tRNA(Pro), cytoplasmic + 32 tRNA(Ser), cytoplasmic + 19 tRNA(Thr), cytoplasmic + 23 tRNA(Asp), cytoplasmic + 13 s_1583 + 14 s_1591 + KLMA 30115 peptide  (cytoplasm)

16949. r_KLMA_30116_peptide_translation
   399 ATP + 798 H2O + 399 GTP + 22 Val-tRNA(Val) + 10 Ile-tRNA(Ile) + 18 Leu-tRNA(Leu) + 6 Trp-tRNA(Trp) + 4 Met-tRNA(Met) + 3 Cys-tRNA(Cys) + 5 His-tRNA(His) + 3 Tyr-tRNA(Tyr) + 15 Ala-tRNA(Ala) + 10 Asn-tRNA(Asn) + 4 Gln-tRNA(Gln) + 15 Gly-tRNA(Gly) + 9 Lys-tRNA(Lys) + 7 Phe-tRNA(Phe) + 4 Pro-tRNA(Pro) + 21 Ser-tRNA(Ser) + 14 Thr-tRNA(Thr) + 12 Asp-tRNA(Asp) + 10 s_0428 + 7 s_0748 => 798 H+ + 399 ADP + 798 phosphate + 399 GDP + 22 tRNA(Val), cytoplasmic + 10 tRNA(Ile), cytoplasmic + 18 tRNA(Leu), cytoplasmic + 6 tRNA(Trp), cytoplasmic + 4 tRNA(Met), cytoplasmic + 3 tRNA(Cys), cytoplasmic + 5 tRNA(His), cytoplasmic + 3 tRNA(Tyr), cytoplasmic + 15 tRNA(Ala), cytoplasmic + 10 tRNA(Asn), cytoplasmic + 4 tRNA(Gln), cytoplasmic + 15 tRNA(Gly), cytoplasmic + 9 tRNA(Lys), cytoplasmic + 7 tRNA(Phe), cytoplasmic + 4 tRNA(Pro), cytoplasmic + 21 tRNA(Ser), cytoplasmic + 14 tRNA(Thr), cytoplasmic + 12 tRNA(Asp), cytoplasmic + 10 s_1583 + 7 s_1591 + KLMA 30116 peptide  (cytoplasm)

16950. r_KLMA_30128_peptide_translation
   4303 ATP + 8606 H2O + 4303 GTP + 142 Val-tRNA(Val) + 147 Ile-tRNA(Ile) + 240 Leu-tRNA(Leu) + 22 Trp-tRNA(Trp) + 62 Met-tRNA(Met) + 26 Cys-tRNA(Cys) + 52 His-tRNA(His) + 92 Tyr-tRNA(Tyr) + 112 Ala-tRNA(Ala) + 116 Asn-tRNA(Asn) + 74 Gln-tRNA(Gln) + 68 Gly-tRNA(Gly) + 150 Lys-tRNA(Lys) + 106 Phe-tRNA(Phe) + 76 Pro-tRNA(Pro) + 178 Ser-tRNA(Ser) + 109 Thr-tRNA(Thr) + 156 Asp-tRNA(Asp) + 83 s_0428 + 140 s_0748 => 8606 H+ + 4303 ADP + 8606 phosphate + 4303 GDP + 142 tRNA(Val), cytoplasmic + 147 tRNA(Ile), cytoplasmic + 240 tRNA(Leu), cytoplasmic + 22 tRNA(Trp), cytoplasmic + 62 tRNA(Met), cytoplasmic + 26 tRNA(Cys), cytoplasmic + 52 tRNA(His), cytoplasmic + 92 tRNA(Tyr), cytoplasmic + 112 tRNA(Ala), cytoplasmic + 116 tRNA(Asn), cytoplasmic + 74 tRNA(Gln), cytoplasmic + 68 tRNA(Gly), cytoplasmic + 150 tRNA(Lys), cytoplasmic + 106 tRNA(Phe), cytoplasmic + 76 tRNA(Pro), cytoplasmic + 178 tRNA(Ser), cytoplasmic + 109 tRNA(Thr), cytoplasmic + 156 tRNA(Asp), cytoplasmic + 83 s_1583 + 140 s_1591 + KLMA 30128 peptide  (cytoplasm)

16951. r_KLMA_30184_peptide_translation
   871 ATP + 1742 H2O + 871 GTP + 27 Val-tRNA(Val) + 29 Ile-tRNA(Ile) + 47 Leu-tRNA(Leu) + 13 Met-tRNA(Met) + 4 Cys-tRNA(Cys) + 7 His-tRNA(His) + 10 Tyr-tRNA(Tyr) + 23 Ala-tRNA(Ala) + 11 Asn-tRNA(Asn) + 15 Gln-tRNA(Gln) + 29 Gly-tRNA(Gly) + 43 Lys-tRNA(Lys) + 10 Phe-tRNA(Phe) + 23 Pro-tRNA(Pro) + 28 Ser-tRNA(Ser) + 24 Thr-tRNA(Thr) + 32 Asp-tRNA(Asp) + 22 s_0428 + 38 s_0748 => 1742 H+ + 871 ADP + 1742 phosphate + 871 GDP + 27 tRNA(Val), cytoplasmic + 29 tRNA(Ile), cytoplasmic + 47 tRNA(Leu), cytoplasmic + 13 tRNA(Met), cytoplasmic + 4 tRNA(Cys), cytoplasmic + 7 tRNA(His), cytoplasmic + 10 tRNA(Tyr), cytoplasmic + 23 tRNA(Ala), cytoplasmic + 11 tRNA(Asn), cytoplasmic + 15 tRNA(Gln), cytoplasmic + 29 tRNA(Gly), cytoplasmic + 43 tRNA(Lys), cytoplasmic + 10 tRNA(Phe), cytoplasmic + 23 tRNA(Pro), cytoplasmic + 28 tRNA(Ser), cytoplasmic + 24 tRNA(Thr), cytoplasmic + 32 tRNA(Asp), cytoplasmic + 22 s_1583 + 38 s_1591 + KLMA 30184 peptide  (cytoplasm)

16952. r_KLMA_30190_peptide_translation
   765 ATP + 1530 H2O + 765 GTP + 19 Val-tRNA(Val) + 25 Ile-tRNA(Ile) + 33 Leu-tRNA(Leu) + 2 Trp-tRNA(Trp) + 17 Met-tRNA(Met) + 4 Cys-tRNA(Cys) + 6 His-tRNA(His) + 10 Tyr-tRNA(Tyr) + 30 Ala-tRNA(Ala) + 17 Asn-tRNA(Asn) + 26 Gln-tRNA(Gln) + 18 Gly-tRNA(Gly) + 31 Lys-tRNA(Lys) + 14 Phe-tRNA(Phe) + 19 Pro-tRNA(Pro) + 33 Ser-tRNA(Ser) + 28 Thr-tRNA(Thr) + 20 Asp-tRNA(Asp) + 17 s_0428 + 13 s_0748 => 1530 H+ + 765 ADP + 1530 phosphate + 765 GDP + 19 tRNA(Val), cytoplasmic + 25 tRNA(Ile), cytoplasmic + 33 tRNA(Leu), cytoplasmic + 2 tRNA(Trp), cytoplasmic + 17 tRNA(Met), cytoplasmic + 4 tRNA(Cys), cytoplasmic + 6 tRNA(His), cytoplasmic + 10 tRNA(Tyr), cytoplasmic + 30 tRNA(Ala), cytoplasmic + 17 tRNA(Asn), cytoplasmic + 26 tRNA(Gln), cytoplasmic + 18 tRNA(Gly), cytoplasmic + 31 tRNA(Lys), cytoplasmic + 14 tRNA(Phe), cytoplasmic + 19 tRNA(Pro), cytoplasmic + 33 tRNA(Ser), cytoplasmic + 28 tRNA(Thr), cytoplasmic + 20 tRNA(Asp), cytoplasmic + 17 s_1583 + 13 s_1591 + KLMA 30190 peptide  (cytoplasm)

16953. r_KLMA_30219_peptide_translation
   497 ATP + 994 H2O + 497 GTP + 25 Val-tRNA(Val) + 23 Ile-tRNA(Ile) + 24 Leu-tRNA(Leu) + 8 Met-tRNA(Met) + 3 Cys-tRNA(Cys) + His-tRNA(His) + 5 Tyr-tRNA(Tyr) + 15 Ala-tRNA(Ala) + 18 Asn-tRNA(Asn) + 17 Gln-tRNA(Gln) + 7 Gly-tRNA(Gly) + 30 Lys-tRNA(Lys) + 4 Phe-tRNA(Phe) + 7 Pro-tRNA(Pro) + 16 Ser-tRNA(Ser) + 10 Thr-tRNA(Thr) + 11 Asp-tRNA(Asp) + 7 s_0428 + 17 s_0748 => 994 H+ + 497 ADP + 994 phosphate + 497 GDP + 25 tRNA(Val), cytoplasmic + 23 tRNA(Ile), cytoplasmic + 24 tRNA(Leu), cytoplasmic + 8 tRNA(Met), cytoplasmic + 3 tRNA(Cys), cytoplasmic + tRNA(His), cytoplasmic + 5 tRNA(Tyr), cytoplasmic + 15 tRNA(Ala), cytoplasmic + 18 tRNA(Asn), cytoplasmic + 17 tRNA(Gln), cytoplasmic + 7 tRNA(Gly), cytoplasmic + 30 tRNA(Lys), cytoplasmic + 4 tRNA(Phe), cytoplasmic + 7 tRNA(Pro), cytoplasmic + 16 tRNA(Ser), cytoplasmic + 10 tRNA(Thr), cytoplasmic + 11 tRNA(Asp), cytoplasmic + 7 s_1583 + 17 s_1591 + KLMA 30219 peptide  (cytoplasm)